AGORA2 Bacillus cereus VD146: Thiamine metabolism
Organism: Bacillus cereus VD146
17 reactions and 25 genes.

1. 4-amino-5-hydroxymethyl-2-methylpyrimidine synthetase
   5-amino-1-(5-phospho-D-ribosyl)imidazole + H2O => 4-Amino-5-hydroxymethyl-2-methylpyrimidine + glycolaldehyde + 0.5 O2 + phosphate  (cytosol)
   Genes: IK1_RS25175
   MetaNetX MNXR80464

2. hydroxymethylpyrimidine kinase (ATP), EC 2.7.1.49
   4-Amino-5-hydroxymethyl-2-methylpyrimidine + ATP => 4-Amino-2-methyl-5-phosphomethylpyrimidine + ADP + H+  (cytosol)
   Genes: IK1_RS03970
   MetaNetX MNXR2985

3. phosphomethylpyrimidine kinase, EC 2.7.4.7
   4-Amino-2-methyl-5-phosphomethylpyrimidine + ATP => 2-Methyl-4-amino-5-hydroxymethylpyrimidine diphosphate + ADP  (cytosol)
   Genes: IK1_RS03970
   MetaNetX MNXR69768

4. thiamine-phosphate diphosphorylase, EC 2.5.1.3
   2-Methyl-4-amino-5-hydroxymethylpyrimidine diphosphate + 4-Methyl-5-(2-phosphoethyl)-thiazole + H+ => Diphosphate + Thiamin monophosphate  (cytosol)
   Genes: IK1_RS29065
   MetaNetX MNXR55960

5. thiamine-phosphate kinase, EC 2.7.4.16
   ATP + Thiamin monophosphate => ADP + Thiamine diphosphate  (cytosol)

6. Thiamin Pyrophosphatase, EC 3.6.1.-, 3.6.1.15
   H2O + Thiamine diphosphate => H+ + phosphate + Thiamin monophosphate  (cytosol)
   Genes: WP_002143277.1
   KEGG R00615; MetaNetX MNXR104756

7. Thiamine-phosphate diphosphorylase
   2-Methyl-4-amino-5-hydroxymethylpyrimidine diphosphate + 4-Methyl-5-[2-(phosphonooxy)ethyl]-1,3-thiazole-2-carboxylate + 2 H+ <=> CO2 + Diphosphate + Thiamin monophosphate  (cytosol)
   Genes: 1053236.3.336_5.peg

8. 4-amino-2-methyl-5-phosphomethylpyrimidine synthetase
   5-amino-1-(5-phospho-D-ribosyl)imidazole + H2O + NAD+ => 4-Amino-2-methyl-5-phosphomethylpyrimidine + 2 Formate + 3 H+ + NADH  (cytosol)
   MetaNetX MNXR68362

9. 4-amino-2-methyl-5-phosphomethylpyrimidine synthetase
   5-amino-1-(5-phospho-D-ribosyl)imidazole + S-Adenosyl-L-methionine => 4-Amino-2-methyl-5-phosphomethylpyrimidine + carbon monoxide + 5-Deoxyadenosine + Formate + 2 H+ + L-methionine  (cytosol)
   Genes: 1053236.3.5791_16.peg

10. Glycine oxidase, EC 1.4.3.19
   Glycine + O2 => Hydrogen peroxide + Iminoglycine  (cytosol)
   Genes: 1053236.3.1386.peg
   MetaNetX MNXR94114

11. Thiazole synthase
   1-deoxy-D-xylulose 5-phosphate + Iminoglycine + Thiocarboxy-[ThiS protein] <=> 2-[(2R,5Z)-2-Carboxy-4-methylthiazol-5(2H)-ylidene]ethyl phosphate + 2 H2O + H+ + [ThiS protein]  (cytosol)
   Genes: 1053236.3.1388.peg

12. Glycine oxidase, EC 1.4.3.19, 1.4.3.3
   Glycine + H2O + O2 => glyoxylate + Hydrogen peroxide + Ammonium  (cytosol)
   Genes: IK1_RS03950 or WP_016119619.1

13. tRNA uracil 4-sulfurtransferase
   Adenylyl-[ThiS protein] + S-sulfanylcysteine-[IscS protein] + NADPH <=> AMP + HS-[IscS protein] + NADP+ + Thiocarboxy-[ThiS protein]  (cytosol)
   Genes: 1053236.3.5248_21.peg

14. thiazole phosphate synthesis
   ATP + L-cysteine + 1-deoxy-D-xylulose 5-phosphate + L-tyrosine => 4-Hydroxy-benzyl alcohol + 4-Methyl-5-(2-phosphoethyl)-thiazole + L-alanine + AMP + CO2 + H2O + H+ + Diphosphate  (cytosol)
   Genes: IK1_RS03965 and unknown genes and (WP_016120845.1 or IK1_RS21460 or WP_002015930.1 or WP_002129219.1 or IK1_RS21295) and IK1_RS03960 and IK1_RS03955
   MetaNetX MNXR69971

15. Thiamin Pyrophosphokinase (Ec 2.7.6.2)
   ATP + Thiamin => AMP + H+ + Thiamine diphosphate  (cytosol)
   Genes: IK1_RS18610
   KEGG R00619; MetaNetX MNXR104886

16. thiaminase, EC 3.5.99.2
   H2O + Thiamin => 4-Amino-5-hydroxymethyl-2-methylpyrimidine + 4-Methyl-5-(2-hydroxyethyl)-thiazole + H+  (cytosol)
   Genes: IK1_RS12995 or (IK1_RS19590 or WP_002033913.1)
   MetaNetX MNXR5106

17. hydroxyethylthiazole kinase, EC 2.7.1.50
   4-Methyl-5-(2-hydroxyethyl)-thiazole + ATP => 4-Methyl-5-(2-phosphoethyl)-thiazole + ADP + H+  (cytosol)
   Genes: WP_002091241.1 or IK1_RS29060
   MetaNetX MNXR2946